One subsystem of Model Exported from COBRA Toolbox (hongzhonglu/yeast_GEM_multi_omics_analysis), a genome-scale metabolic model of Saccharomyces cerevisiae S288C: 11 reactions and 24 genes.

1. 1,3-beta-glucan synthase
   UDP-D-glucose => (1->3)-beta-D-glucan + H+ + UDP  (cytoplasm)
   Genes: (RHO1 [YPR165W] and FKS1 [YLR342W]) or (RHO1 [YPR165W] and GSC2 [YGR032W]) or (RHO1 [YPR165W] and FKS3 [YMR306W])
   Note: MetaNetX ID curated (PR #220)

2. 1,6-beta-glucan synthase
   UDP-D-glucose => (1->6)-beta-D-glucan + H+ + UDP  (cytoplasm)
   Genes: SKN1 [YGR143W] or KRE6 [YPR159W]

3. alpha,alpha-trehalase
   H2O + trehalose => 2 D-glucose  (cytoplasm)
   Genes: ATH1 [YPR026W] or NTH2 [YBR001C]

4. alpha,alpha-trehalose-phosphate synthase (UDP-forming)
   D-glucose 6-phosphate + UDP-D-glucose => alpha,alpha-trehalose 6-phosphate + H+ + UDP  (cytoplasm)
   Genes: (TPS1 [YBR126C] and TPS2 [YDR074W] and TSL1 [YML100W]) or (TPS1 [YBR126C] and TPS2 [YDR074W] and TPS3 [YMR261C])
   Note: MetaNetX ID curated (PR #220)

5. trehalose-phosphatase
   alpha,alpha-trehalose 6-phosphate + H2O => phosphate + trehalose  (cytoplasm)
   Genes: (TPS1 [YBR126C] and TPS2 [YDR074W] and TSL1 [YML100W]) or (TPS1 [YBR126C] and TPS2 [YDR074W] and TPS3 [YMR261C])

6. alpha,alpha-trehalase
   H2O + trehalose => 2 D-glucose  (cytoplasm)
   Genes: NTH1 [YDR001C]

7. exo-1,3-beta-glucan glucohydrase
   (1->3)-beta-D-glucan + H2O => D-glucose  (cytoplasm)
   Genes: EXG2 [YDR261C] or BGL2 [YGR282C] or EXG1 [YLR300W] or DSE4 [YNR067C] or SPR1 [YOR190W]

8. glycogen (starch) synthase
   UDP-D-glucose => glycogen + H+ + UDP  (cytoplasm)
   Genes: (GSY1 [YFR015C] and GLG2 [YJL137C]) or (GSY1 [YFR015C] and GLG1 [YKR058W]) or (GLG2 [YJL137C] and GSY2 [YLR258W]) or (GLG1 [YKR058W] and GSY2 [YLR258W])
   Note: MetaNetX ID curated (PR #220) | model.S(610,399) curated (PR #222)

9. glucan 1,4-alpha-glucosidase
   glycogen + H2O => D-glucose  (cytoplasm)
   Genes: GDB1 [YPR184W]

10. glycogen phosphorylase
   glycogen + phosphate => D-glucose 1-phosphate  (cytoplasm)
   Genes: GPH1 [YPR160W]

11. alpha-glucosidase
   H2O + 6-O-alpha-D-glucopyranosyl-D-fructofuranose => D-fructose + D-glucose  (cytoplasm)

Subsystem: Starch and sucrose metabolism